One subsystem of mbry_add_from_modelseed.xml_model (xinlia/BuildGEM), a genome-scale metabolic model of an organism or community that the file does not name: 7 reactions.
The model file names no subsystems; reactions are grouped by the subsystem or pathway that their identifiers have in BiGG, VMH, KEGG or MetaCyc, so a group may be only a fragment of its pathway.

1. 3-hydroxy-5-methylhex-4-enoyl-CoA hydro-lyase, EC 4.2.1.-, 4.2.1.17
   (2E)-5-Methylhexa-2,4-dienoyl-CoA + H2O → 3-Hydroxy-5-methylhex-4-enoyl-CoA  (cytosol)
   KEGG R08093; MetaNetX MNXR111672

2. 3-hydroxy-5-methylhex-4-enoyl-CoA:NAD+ oxidoreductase, EC 1.1.1.35
   3-Hydroxy-5-methylhex-4-enoyl-CoA + NAD → 5-Methyl-3-oxo-4-hexenoyl-CoA + NADH + H+  (cytosol)
   KEGG R08094; MetaNetX MNXR111673

3. alcohol dehydrogenase [NAD(P)+], EC 1.1.1.71
   beta-Citronellol + NAD → NADH + H+ + (R)-(+)-Citronellal  (cytosol)
   KEGG R10125; MetaNetX MNXR113495

4. rxn07876, EC 1.2.1.-
   (R)-(+)-Citronellal + H2O + NAD → Citronellate + NADH + 2 H+  (cytosol)
   KEGG R08087; MetaNetX MNXR111666

5. 3-hydroxy-3-(4-methylpent-3-en-1-yl)glutaryl-CoA acetate-lyase (7-methyl-3-oxooct-6-enoyl-CoA-forming), EC 4.1.3.4, 4.1.3.26
   3-Hydroxy-3-(4-methylpent-3-en-1-yl)glutaryl-CoA → 7-Methyl-3-oxo-6-octenoyl-CoA + Acetate  (cytosol)
   Rhea 23085, 23087; KEGG R08090; MetaNetX MNXR111669

6. alcohol dehydrogenase [NAD(P)+], EC 1.1.1.71
   (-)-Citronellol + NAD → NADH + H+ + (S)-(-)-Citronellal  (cytosol)
   KEGG R10126; MetaNetX MNXR113496

7. rxn07885, EC 1.2.1.-
   (S)-(-)-Citronellal + H2O + NAD → NADH + 2 H+ + Citronellate  (cytosol)
   KEGG R08096; MetaNetX MNXR111675

Subsystem: Geraniol degradation